Aliivibrio_sp_A24_bc68_testmultiplegenomes (TheMEMOLab/SalmonMicrobialGenomeAtlas_SMGA), a genome-scale metabolic model of an organism or community that the file does not name: subsystems with one or two reactions
The model file names no subsystems; reactions are grouped by the subsystem or pathway that their identifiers have in BiGG, VMH, KEGG or MetaCyc, so a group may be only a fragment of its pathway.

1. diphosphate phosphohydrolase, EC 3.6.1.1
   H2O + Diphosphate -> H+ + 2 Phosphate  (cytosol)
   Genes: Aliivibrio_sp._A24_bc68__testmultiplegenomes.RAST.CDS.3050
Subsystem: (aminomethyl)phosphonate degradation

1. Fe2 plus NAD plus oxidoreductase, EC 1.16.1.7
   H+ + Nicotinamide adenine dinucleotide + 2 Fe2+ <-> Nicotinamide adenine dinucleotide - reduced + 2 Iron (Fe3+)  (cytosol)
   Genes: unknown gene
Subsystem: iron reduction and absorption

1. pyruvate NAD plus 2 oxidoreductase CoA acetylating, EC 1.2.1.-, 1.2.1.M10, 1.2.4.1
   Pyruvate + Nicotinamide adenine dinucleotide + Coenzyme A -> CO2 + Nicotinamide adenine dinucleotide - reduced + Acetyl-CoA  (cytosol)
   Genes: Aliivibrio_sp._A24_bc68__testmultiplegenomes.RAST.CDS.317 or Aliivibrio_sp._A24_bc68__testmultiplegenomes.RAST.CDS.436 or Aliivibrio_sp._A24_bc68__testmultiplegenomes.RAST.CDS.438 or Aliivibrio_sp._A24_bc68__testmultiplegenomes.RAST.CDS.437
Subsystem: pyruvate fermentation to acetate and lactate I

1. acetyl CoA phosphate acetyltransferase, EC 2.3.1.8
   Phosphate + Acetyl-CoA <-> Coenzyme A + Acetyl phosphate  (cytosol)
   Genes: Aliivibrio_sp._A24_bc68__testmultiplegenomes.RAST.CDS.2005
2. ATP acetate phosphotransferase, EC 2.7.2.1, 2.7.2.15
   ATP + Acetate <-> ADP + Acetyl phosphate  (cytosol)
   Genes: Aliivibrio_sp._A24_bc68__testmultiplegenomes.RAST.CDS.3456 or Aliivibrio_sp._A24_bc68__testmultiplegenomes.RAST.CDS.2004
Subsystem: Taurine and hypotaurine metabolism

1. superoxide superoxide oxidoreductase, EC 1.15.1.1
   O2 + Hydrogen peroxide -> 2 H+ + 2 Superoxide anion  (cytosol)
   Genes: Aliivibrio_sp._A24_bc68__testmultiplegenomes.RAST.CDS.1912
Subsystem: superoxide radicals degradation

1. UTP alpha D glucose 1 phosphate uridylyltransferase, EC 2.7.7.9
   UTP + D-Glucose 1-phosphate -> Diphosphate + UDPglucose  (cytosol)
   Genes: Aliivibrio_sp._A24_bc68__testmultiplegenomes.RAST.CDS.2529
2. UDP glucose NAD plus 6 oxidoreductase, EC 1.1.1.22
   H2O + 2 Nicotinamide adenine dinucleotide + UDPglucose <-> 3 H+ + 2 Nicotinamide adenine dinucleotide - reduced + UDP-D-glucuronate  (cytosol)
   Genes: Aliivibrio_sp._A24_bc68__testmultiplegenomes.RAST.CDS.2679
Subsystem: Pentose and glucuronate interconversions

1. alanine racemase, EC 5.1.1.1
   L-Alanine <-> D-Alanine  (cytosol)
   Genes: (Aliivibrio_sp._A24_bc68__testmultiplegenomes.RAST.CDS.2580 or Aliivibrio_sp._A24_bc68__testmultiplegenomes.RAST.CDS.2691 or Aliivibrio_sp._A24_bc68__testmultiplegenomes.RAST.CDS.2690) or Aliivibrio_sp._A24_bc68__testmultiplegenomes.RAST.CDS.1125
2. D alanine D alanine ligase ADP forming, EC 6.3.2.4
   ATP + 2 D-Alanine -> H+ + ADP + Phosphate + D-Alanyl-D-alanine  (cytosol)
   Genes: Aliivibrio_sp._A24_bc68__testmultiplegenomes.RAST.CDS.3167
Subsystem: D-Alanine metabolism

1. Succinate acceptor oxidoreductase, EC 1.3.99.1
   H+ + Flavin adenine dinucleotide oxidized + Succinate -> Fumarate + Flavin adenine dinucleotide reduced  (cytosol)
   Genes: Aliivibrio_sp._A24_bc68__testmultiplegenomes.RAST.CDS.2022 or Aliivibrio_sp._A24_bc68__testmultiplegenomes.RAST.CDS.2023 or Aliivibrio_sp._A24_bc68__testmultiplegenomes.RAST.CDS.281 or Aliivibrio_sp._A24_bc68__testmultiplegenomes.RAST.CDS.280
2. propanoyl CoA NADP plus 2 oxidoreductase, EC 1.3.1.-, 1.3.1.84
   Nicotinamide adenine dinucleotide phosphate - reduced + Propenoyl-CoA <-> Nicotinamide adenine dinucleotide phosphate + Propanoyl-CoA  (cytosol)
   Genes: Aliivibrio_sp._A24_bc68__testmultiplegenomes.RAST.CDS.40
Subsystem: Carbon fixation pathways in prokaryotes

1. 2 Aminoethylphosphonate pyruvate aminotransferase, EC 2.6.1.37
   Pyruvate + 2 Aminoethyl phosphonate <-> L-Alanine + ppaca  (cytosol)
   Genes: Aliivibrio_sp._A24_bc68__testmultiplegenomes.RAST.CDS.3496
2. 2 Phosphonoacetaldehyde phosphonohydrolase, EC 3.11.1.1
   H2O + ppaca -> H+ + Phosphate + Acetaldehyde  (cytosol)
   Genes: Aliivibrio_sp._A24_bc68__testmultiplegenomes.RAST.CDS.3498
Subsystem: Phosphonate and phosphinate metabolism

1. D glucose 6 phosphate NADP plus 1 oxidoreductase, EC 1.1.1.363, 1.1.1.49
   Nicotinamide adenine dinucleotide phosphate + D-Glucose 6-phosphate -> H+ + Nicotinamide adenine dinucleotide phosphate - reduced + 6-phospho-D-glucono-1,5-lactone  (cytosol)
   Genes: Aliivibrio_sp._A24_bc68__testmultiplegenomes.RAST.CDS.3098
Subsystem: pentose phosphate pathway (oxidative branch) I

1. 3 aminopropanal NAD plus oxidoreductase, EC 1.2.1.-, 1.2.1.19, 1.2.1.3
   2 H+ + Nicotinamide adenine dinucleotide - reduced + Beta-Alanine <-> H2O + Nicotinamide adenine dinucleotide + Beta-Aminopropion aldehyde  (cytosol)
   Genes: Aliivibrio_sp._A24_bc68__testmultiplegenomes.RAST.CDS.1719 or Aliivibrio_sp._A24_bc68__testmultiplegenomes.RAST.CDS.943
2. Pantoate beta alanine ligase AMP forming, EC 6.3.2.1
   ATP + Beta-Alanine + pant_R -> 2 H+ + Diphosphate + AMP + pnto_R  (cytosol)
   Genes: Aliivibrio_sp._A24_bc68__testmultiplegenomes.RAST.CDS.446
Subsystem: beta-Alanine metabolism

1. Phosphoenolpyruvate glycerone phosphotransferase, EC 2.7.1.121
   Phosphoenolpyruvate + Dihydroxyacetone <-> Pyruvate + Dihydroxyacetone phosphate  (cytosol)
   Genes: Aliivibrio_sp._A24_bc68__testmultiplegenomes.RAST.CDS.713
Subsystem: glycerol degradation V

1. 1D myo Inositol 1 phosphate phosphohydrolase, EC 3.1.3.25
   H2O + 1D-myo-Inositol 1-phosphate -> Phosphate + Myo-Inositol  (cytosol)
   Genes: Aliivibrio_sp._A24_bc68__testmultiplegenomes.RAST.CDS.2245
2. 1D myo Inositol 4 phosphate phosphohydrolase, EC 3.1.3.25
   H2O + 1D-myo-Inositol 4-phosphate -> Phosphate + Myo-Inositol  (cytosol)
   Genes: Aliivibrio_sp._A24_bc68__testmultiplegenomes.RAST.CDS.2245
Subsystem: Inositol phosphate metabolism

1. Acetoacetate CoA ligase AMP forming, EC 6.2.1.16
   ATP + Coenzyme A + Acetoacetate -> H+ + Diphosphate + AMP + Acetoacetyl-CoA  (cytosol)
   Genes: Aliivibrio_sp._A24_bc68__testmultiplegenomes.RAST.CDS.914 or Aliivibrio_sp._A24_bc68__testmultiplegenomes.RAST.CDS.2319 or Aliivibrio_sp._A24_bc68__testmultiplegenomes.RAST.CDS.362 or Aliivibrio_sp._A24_bc68__testmultiplegenomes.RAST.CDS.354
Subsystem: Butanoate metabolism

1. D arabinose 5 phosphate aldose ketose isomerase, EC 5.3.1.13
   D-Arabinose 5-phosphate <-> D-Ribulose 5-phosphate  (cytosol)
   Genes: Aliivibrio_sp._A24_bc68__testmultiplegenomes.RAST.CDS.2478
Subsystem: superpathway of (Kdo)2-lipid A biosynthesis

1. R01647, EC 4.1.2.-
   2,4-Dihydroxyhept-2-enedioate -> Pyruvate + Succinic semialdehyde  (cytosol)
   Genes: Aliivibrio_sp._A24_bc68__testmultiplegenomes.RAST.CDS.3605
2. 5 Carboxymethyl 2 hydroxymuconate delta2 delta4 2 oxo delta3 isomerase, EC 5.3.3.10
   5cm2hmu <-> 5c2o3ed  (cytosol)
   Genes: Aliivibrio_sp._A24_bc68__testmultiplegenomes.RAST.CDS.2669
Subsystem: Tyrosine metabolism

1. ATP Sedoheptulose 7 phosphate 1 phosphotransferase, EC 2.7.1.11
   ATP + Sedoheptulose 7-phosphate -> H+ + ADP + Sedoheptulose 1,7-bisphosphate  (cytosol)
   Genes: Aliivibrio_sp._A24_bc68__testmultiplegenomes.RAST.CDS.277
Subsystem: sedoheptulose bisphosphate bypass

1. L Aspartate 4 semialdehyde hydro lyase adding pyruvate and cyclizing, EC 4.2.1.52
   Pyruvate + L-Aspartate 4-semialdehyde -> 2 H2O + H+ + 2,3-Dihydrodipicolinate  (cytosol)
   Genes: Aliivibrio_sp._A24_bc68__testmultiplegenomes.RAST.CDS.691
Subsystem: L-lysine biosynthesis I

1. 4 Nitrophenyl phosphate phosphohydrolase, EC 3.1.3.1, 3.1.3.2, 3.1.3.41
   H2O + 4-nitrophenyl phosphate(2-) -> Phosphate + 4-Nitrophenol  (cytosol)
   Genes: Aliivibrio_sp._A24_bc68__testmultiplegenomes.RAST.CDS.1320
2. Acylamide aminohydrolase, EC 3.5.1.4
   H2O + bzam -> Ammonium + Benzoate  (cytosol)
   Genes: Aliivibrio_sp._A24_bc68__testmultiplegenomes.RAST.CDS.2492
Subsystem: Aminobenzoate degradation

1. Isochorismate pyruvate hydrolase, EC 3.3.2.1
   H2O + Isochorismate -> Pyruvate + 2,3-Dihydro-2,3-dihydroxybenzoate  (cytosol)
   Genes: Aliivibrio_sp._A24_bc68__testmultiplegenomes.RAST.CDS.3991
Subsystem: Biosynthesis of siderophore group nonribosomal peptides

1. Indole 3 acetamide amidohydrolase, EC 3.5.1.4
   H2O + ind3acam -> Ammonium + Indole 3 acetate  (cytosol)
   Genes: Aliivibrio_sp._A24_bc68__testmultiplegenomes.RAST.CDS.2492
2. R04293
   2 Amino 3 carboxymuconate semialdehyde -> H2O + Quinolinate  (cytosol)
   Genes: unknown gene
Subsystem: Tryptophan metabolism

1. 5 Glutamyl peptide amino acid 5 glutamyltransferase, EC 2.3.2.2
   L-Glutamate + L-3-Cyanoalanine <-> H2O + Gamma-Glutamyl-beta-cyanoalanine  (cytosol)
   Genes: Aliivibrio_sp._A24_bc68__testmultiplegenomes.RAST.CDS.3770
Subsystem: Cyanoamino acid metabolism

1. dTDP 4 amino 4 6 dideoxy D galactose 2 oxoglutarate aminotransferase, EC 2.6.1.-, 2.6.1.33, 2.6.1.59
   2-Oxoglutarate + DTDP-4-amino-4,6-dideoxy-D-galactose <-> L-Glutamate + DTDP-4-dehydro-6-deoxy-D-glucose  (cytosol)
   Genes: Aliivibrio_sp._A24_bc68__testmultiplegenomes.RAST.CDS.2705
Subsystem: enterobacterial common antigen biosynthesis

1. R05551, EC 3.5.1.4
   H2O + Acrylamide -> Ammonium + Acrylic acid  (cytosol)
   Genes: Aliivibrio_sp._A24_bc68__testmultiplegenomes.RAST.CDS.2492
Subsystem: Styrene degradation

1. Farnesyl diphosphate Isopentenyl diphosphate farnesyl cistransferase, EC 2.5.1.-
   Isopentenyl diphosphate + Farnesyl diphosphate -> H+ + Diphosphate + Trans,trans,cis-Geranylgeranyl diphosphate  (cytosol)
   Genes: Aliivibrio_sp._A24_bc68__testmultiplegenomes.RAST.CDS.651
Subsystem: rubber biosynthesis

1. glycinamide ribonucleotide transformylase, EC 2.1.2.-
   ATP + Formate + N1-(5-Phospho-D-ribosyl)glycinamide -> H+ + ADP + Phosphate + N2-Formyl-N1-(5-phospho-D-ribosyl)glycinamide  (cytosol)
   Genes: Aliivibrio_sp._A24_bc68__testmultiplegenomes.RAST.CDS.1197
Subsystem: superpathway of purine nucleotides de novo biosynthesis II

1. S hydroxymethylglutathione NADP plus oxidoreductase, EC 1.1.1.284
   Nicotinamide adenine dinucleotide phosphate + Hydroxymethylglutathione <-> H+ + Nicotinamide adenine dinucleotide phosphate - reduced + S-Formylglutathione  (cytosol)
   Genes: Aliivibrio_sp._A24_bc68__testmultiplegenomes.RAST.CDS.2213 or Aliivibrio_sp._A24_bc68__testmultiplegenomes.RAST.CDS.2210
Subsystem: formaldehyde oxidation II (glutathione-dependent)

1. S adenosyl L methionine uroporphyrinogen III C methyltransferase, EC 2.1.1.107
   S-Adenosyl-L-methionine + Uroporphyrinogen III <-> H+ + S-Adenosyl-L-homocysteine + pre1  (cytosol)
   Genes: Aliivibrio_sp._A24_bc68__testmultiplegenomes.RAST.CDS.2068
2. S adenosyl L methionine precorrin 1 C methyltransferase, EC 2.1.1.107
   S-Adenosyl-L-methionine + pre1 <-> S-Adenosyl-L-homocysteine + Dihydrosirohydrochlorin  (cytosol)
   Genes: Aliivibrio_sp._A24_bc68__testmultiplegenomes.RAST.CDS.2068
Subsystem: adenosylcobalamin biosynthesis II (aerobic)

1. geranylgeranyl diphosphate isopentenyl diphosphate transtransferase, EC 2.5.1.81
   Isopentenyl diphosphate + Geranylgeranyl diphosphate -> H+ + Diphosphate + All trans Pentaprenyl diphosphate  (cytosol)
   Genes: Aliivibrio_sp._A24_bc68__testmultiplegenomes.RAST.CDS.2602
Subsystem: ophiobolin F biosynthesis

1. RXN0 1683cemaizeexpGLYCEROL
   Glycerol [cytosol] <-> Glycerol [extracellular space]
   Genes: Aliivibrio_sp._A24_bc68__testmultiplegenomes.RAST.CDS.4161
Subsystem: glycerol degradation I

1. acyl coenzyme A ligase, EC 6.2.1.3
   ATP + Coenzyme A + Tetradecanoate (n-C14:0) -> H+ + Diphosphate + AMP + Tetradecanoyl-CoA (n-C14:0CoA)  (cytosol)
   Genes: Aliivibrio_sp._A24_bc68__testmultiplegenomes.RAST.CDS.354 or Aliivibrio_sp._A24_bc68__testmultiplegenomes.RAST.CDS.914 or Aliivibrio_sp._A24_bc68__testmultiplegenomes.RAST.CDS.2319 or Aliivibrio_sp._A24_bc68__testmultiplegenomes.RAST.CDS.362
2. acyl coenzyme A ligase, EC 6.2.1.3
   ATP + Coenzyme A + Octadecanoate (n-C18:0) -> H+ + Diphosphate + AMP + Stearoyl-CoA (n-C18:0CoA)  (cytosol)
   Genes: Aliivibrio_sp._A24_bc68__testmultiplegenomes.RAST.CDS.2319 or Aliivibrio_sp._A24_bc68__testmultiplegenomes.RAST.CDS.914 or Aliivibrio_sp._A24_bc68__testmultiplegenomes.RAST.CDS.362 or Aliivibrio_sp._A24_bc68__testmultiplegenomes.RAST.CDS.354
Subsystem: long-chain fatty acid activation

1. S ribosylhomocysteine lyase, EC 4.4.1.21
   S-Ribosyl-L-homocysteine -> 4,5-dihydroxy-2,3-pentanedione + L-Homocysteine  (cytosol)
   Genes: Aliivibrio_sp._A24_bc68__testmultiplegenomes.RAST.CDS.2305
Subsystem: S-adenosyl-L-methionine cycle I

1. ATP lipoate adenylyltransferase, EC 2.7.7.63
   ATP + Lipoate -> Diphosphate + Lipoyl-AMP(1-)  (cytosol)
   Genes: Aliivibrio_sp._A24_bc68__testmultiplegenomes.RAST.CDS.1008
2. ATP lipoate adenylyltransferase, EC 2.7.7.63
   ATP + Lipoate -> Diphosphate + Lipoyl-AMP(1-)  (cytosol)
   Genes: Aliivibrio_sp._A24_bc68__testmultiplegenomes.RAST.CDS.1008
Subsystem: Lipoic acid metabolism

1. acyl acyl carrier protein synthetase n C10 0, EC 6.2.1.20
   ATP + ACP + Decanoate (n-C10:0) -> H+ + Diphosphate + AMP + Decanoyl-ACP (n-C10:0ACP)  (cytosol)
   Genes: Aliivibrio_sp._A24_bc68__testmultiplegenomes.RAST.CDS.957 or (Aliivibrio_sp._A24_bc68__testmultiplegenomes.RAST.CDS.903 or Aliivibrio_sp._A24_bc68__testmultiplegenomes.RAST.CDS.874 or Aliivibrio_sp._A24_bc68__testmultiplegenomes.RAST.CDS.1994 or Aliivibrio_sp._A24_bc68__testmultiplegenomes.RAST.CDS.1995)
Subsystem: 9-decynoate biosynthesis

1. F1 ATPase, EC 3.6.3.14, 7.1.2.2
   ADP [cytosol] + Phosphate [cytosol] + 4 H+ [extracellular space] <-> ATP [cytosol] + H2O [cytosol] + 3 H+ [cytosol]
   Genes: Aliivibrio_sp._A24_bc68__testmultiplegenomes.RAST.CDS.70 or Aliivibrio_sp._A24_bc68__testmultiplegenomes.RAST.CDS.69 or (Aliivibrio_sp._A24_bc68__testmultiplegenomes.RAST.CDS.72 and Aliivibrio_sp._A24_bc68__testmultiplegenomes.RAST.CDS.75 and Aliivibrio_sp._A24_bc68__testmultiplegenomes.RAST.CDS.67 and Aliivibrio_sp._A24_bc68__testmultiplegenomes.RAST.CDS.73 and Aliivibrio_sp._A24_bc68__testmultiplegenomes.RAST.CDS.71 and Aliivibrio_sp._A24_bc68__testmultiplegenomes.RAST.CDS.74) or Aliivibrio_sp._A24_bc68__testmultiplegenomes.RAST.CDS.68
Subsystem: ATP biosynthesis

1. S dihydroorotate quinone oxidoreductase, EC 1.3.3.1, 1.3.5.2
   dhor_S + Ubiquinone-8 -> Orotate + Ubiquinol-8  (cytosol)
   Genes: Aliivibrio_sp._A24_bc68__testmultiplegenomes.RAST.CDS.1480
Subsystem: superpathway of histidine, purine, and pyrimidine biosynthesis

1. lauroyl CoA hydrolase, EC 3.1.2.2
   H2O + Dodecanoyl-CoA (n-C12:0CoA) -> H+ + Coenzyme A + Dodecanoate (n-C12:0)  (cytosol)
   Genes: Aliivibrio_sp._A24_bc68__testmultiplegenomes.RAST.CDS.1095
Subsystem: sporopollenin precursors biosynthesis

1. Stearoyl CoA hydrolase, EC 3.1.2.2
   H2O + Stearoyl-CoA (n-C18:0CoA) -> H+ + Coenzyme A + Octadecanoate (n-C18:0)  (cytosol)
   Genes: Aliivibrio_sp._A24_bc68__testmultiplegenomes.RAST.CDS.1095
Subsystem: Biosynthesis of unsaturated fatty acids

1. sn glycerol 3 phosphate ubiquinone 8 oxidoreductase, EC 1.1.5.3, 1.1.99.5
   Glycerol 3-phosphate + Ubiquinone-8 -> Dihydroxyacetone phosphate + Ubiquinol-8  (cytosol)
   Genes: Aliivibrio_sp._A24_bc68__testmultiplegenomes.RAST.CDS.4164 or Aliivibrio_sp._A24_bc68__testmultiplegenomes.RAST.CDS.4171 or (Aliivibrio_sp._A24_bc68__testmultiplegenomes.RAST.CDS.4173 and Aliivibrio_sp._A24_bc68__testmultiplegenomes.RAST.CDS.4172)
2. anaerobic glycerol 3 phosphate dehydrogenase, EC 1.1.5.3, 1.1.99.5
   Glycerol 3-phosphate + 2-Demethylmenaquinone 8 -> Dihydroxyacetone phosphate + 2-Demethylmenaquinol 8  (cytosol)
   Genes: Aliivibrio_sp._A24_bc68__testmultiplegenomes.RAST.CDS.4164 or (Aliivibrio_sp._A24_bc68__testmultiplegenomes.RAST.CDS.4172 and Aliivibrio_sp._A24_bc68__testmultiplegenomes.RAST.CDS.4173)
Subsystem: glycerol-3-phosphate to cytochrome bo oxidase electron transfer

1. RXN0 5118c, EC 2.4.-.-
   3 H+ + ADP-L-glycero-D-manno-heptose + KDO(2)-lipid (A) <-> ADP + Heptosyl-kdo2-lipidA  (cytosol)
   Genes: Aliivibrio_sp._A24_bc68__testmultiplegenomes.RAST.CDS.2729
2. RXN0 5061c, EC 2.-.-.-
   ADP-L-glycero-D-manno-heptose + Heptosyl-kdo2-lipidA <-> ADP + Heptosyl-heptosyl-kdo2-lipidA  (cytosol)
   Genes: Aliivibrio_sp._A24_bc68__testmultiplegenomes.RAST.CDS.2722
Subsystem: Lipid A-core biosynthesis (E. coli K-12)

1. DLACTDEHYDROGFAD RXNcmetaexpCPD 9956, EC 1.1.-.-, 1.1.2.4, 1.1.5.-
   D-Lactate + Ubiquinone-8 -> Pyruvate + Ubiquinol-8  (cytosol)
   Genes: Aliivibrio_sp._A24_bc68__testmultiplegenomes.RAST.CDS.1776
Subsystem: superpathway of methylglyoxal degradation

1. dihydronicotinamide adenine dinucleotide coenzyme Q reductase, EC 1.6.5.2, 1.6.5.3, 1.6.5.9
   H+ + Nicotinamide adenine dinucleotide - reduced + Ubiquinone-8 -> Nicotinamide adenine dinucleotide + Ubiquinol-8  (cytosol)
   Genes: (Aliivibrio_sp._A24_bc68__testmultiplegenomes.RAST.CDS.1662 or Aliivibrio_sp._A24_bc68__testmultiplegenomes.RAST.CDS.256 or Aliivibrio_sp._A24_bc68__testmultiplegenomes.RAST.CDS.567) or Aliivibrio_sp._A24_bc68__testmultiplegenomes.RAST.CDS.1839 or Aliivibrio_sp._A24_bc68__testmultiplegenomes.RAST.CDS.3855
2. fumarate reductase complex ie FRD involved in anaerobic respiration repressed in aerobic respiration, EC 1.3.5.1, 1.3.99.1
   Succinate + Ubiquinone-8 -> Fumarate + Ubiquinol-8  (cytosol)
   Genes: Aliivibrio_sp._A24_bc68__testmultiplegenomes.RAST.CDS.283 or (Aliivibrio_sp._A24_bc68__testmultiplegenomes.RAST.CDS.281 and Aliivibrio_sp._A24_bc68__testmultiplegenomes.RAST.CDS.2023 and Aliivibrio_sp._A24_bc68__testmultiplegenomes.RAST.CDS.2022 and Aliivibrio_sp._A24_bc68__testmultiplegenomes.RAST.CDS.280) or Aliivibrio_sp._A24_bc68__testmultiplegenomes.RAST.CDS.2020 or Aliivibrio_sp._A24_bc68__testmultiplegenomes.RAST.CDS.2021 or Aliivibrio_sp._A24_bc68__testmultiplegenomes.RAST.CDS.282
Subsystem: aerobic respiration I (cytochrome c)

1. SPERMACTRAN RXNc, EC 2.3.1.57
   Acetyl-CoA + Spermidine -> H+ + Coenzyme A + N1-Acetylspermidine  (cytosol)
   Genes: Aliivibrio_sp._A24_bc68__testmultiplegenomes.RAST.CDS.2963
Subsystem: spermine and spermidine degradation I

1. tungstate transport via ABC system periplasm, EC 7.3.2.g
   ATP [cytosol] + H2O [cytosol] + Tungstate [extracellular space] -> H+ [cytosol] + ADP [cytosol] + Phosphate [cytosol] + Tungstate [cytosol]
   Genes: Aliivibrio_sp._A24_bc68__testmultiplegenomes.RAST.CDS.1339 or Aliivibrio_sp._A24_bc68__testmultiplegenomes.RAST.CDS.1340 or Aliivibrio_sp._A24_bc68__testmultiplegenomes.RAST.CDS.1341
Subsystem: bis(tungstenpterin) cofactor biosynthesis

1. acyl CoA sn glycerol 3 phosphate 1 O acyltransferase, EC 2.3.1.15
   Glycerol 3-phosphate + Stearoyl-CoA (n-C18:0CoA) -> Coenzyme A + 1-octadecanoyl-sn-glycerol 3-phosphate  (cytosol)
   Genes: Aliivibrio_sp._A24_bc68__testmultiplegenomes.RAST.CDS.184
Subsystem: superpathway of phospholipid biosynthesis I (bacteria)

1. RXN 3341c, EC 1.1.1.343, 1.1.1.44
   Nicotinamide adenine dinucleotide + 6-Phospho-D-gluconate -> CO2 + Nicotinamide adenine dinucleotide - reduced + D-Ribulose 5-phosphate  (cytosol)
   Genes: Aliivibrio_sp._A24_bc68__testmultiplegenomes.RAST.CDS.3100
Subsystem: heterolactic fermentation

1. S methyl 5 thioadenosine amidohydrolase, EC 3.5.4.31
   H2O + H+ + 5-Methylthioadenosine -> Ammonium + 5'-Deoxy-5'-methylthioinosine  (cytosol)
   Genes: Aliivibrio_sp._A24_bc68__testmultiplegenomes.RAST.CDS.1650 or Aliivibrio_sp._A24_bc68__testmultiplegenomes.RAST.CDS.1502
Subsystem: S-methyl-5'-thioadenosine degradation III

1. 4 amino 5 aminomethyl 2 methylpyrimidine aminohydrolase, EC 3.5.99.2
   H2O + H+ + (4-amino-2-methylpyrimidin-5-yl)methanaminium <-> Ammonium + 4-Amino-5-hydroxymethyl-2-methylpyrimidine  (cytosol)
   Genes: Aliivibrio_sp._A24_bc68__testmultiplegenomes.RAST.CDS.2874
Subsystem: base-degraded thiamine salvage

1. thiamin phosphate synthase, EC 2.5.1.3
   2 H+ + 2-Methyl-4-amino-5-hydroxymethylpyrimidine diphosphate + 2-[(2R,5Z)-2-Carboxy-4-methylthiazol-5(2H)-ylidene]ethyl phosphate -> Diphosphate + CO2 + Thiamin monophosphate  (cytosol)
   Genes: Aliivibrio_sp._A24_bc68__testmultiplegenomes.RAST.CDS.29 or Aliivibrio_sp._A24_bc68__testmultiplegenomes.RAST.CDS.2876
Subsystem: thiamine diphosphate biosynthesis I (E. coli)

1. octanoyl GcvH transferase, EC 2.3.1.181
   Octanoyl-ACP (n-C8:0ACP) + Gcv-H <-> H+ + ACP + N(6)-octanoyl-L-lysine residue  (cytosol)
   Genes: Aliivibrio_sp._A24_bc68__testmultiplegenomes.RAST.CDS.2097
Subsystem: lipoate biosynthesis and incorporation III (Bacillus)

1. RXN 8243c
   Hydrogen peroxide + 6-Amino-2-oxohexanoate -> H2O + CO2 + 5-Aminopentanoate  (cytosol)
   Genes: unknown gene
Subsystem: L-lysine degradation VII

1. ATP ThiS adenylyltransferase, EC 2.7.7.73, 2.7.7.M15
   Diphosphate + Adenylated-ThiS-Proteins -> ATP + C-terminal Gly-Gly residue  (cytosol)
   Genes: Aliivibrio_sp._A24_bc68__testmultiplegenomes.RAST.CDS.28
2. thiazole synthase, EC 2.8.1.10
   2 H2O + H+ + 2-[(2R,5Z)-2-Carboxy-4-methylthiazol-5(2H)-ylidene]ethyl phosphate + C-terminal Gly-Gly residue -> 1-deoxy-D-xylulose 5-phosphate + imogly + C-terminal Gly-NH-CH(2)-C(O)SH residue  (cytosol)
   Genes: Aliivibrio_sp._A24_bc68__testmultiplegenomes.RAST.CDS.26
Subsystem: thiazole biosynthesis II (aerobic bacteria)

1. MobA, EC 2.7.7.77
   GTP + Mo-molybdopterin <-> Diphosphate + MGD  (cytosol)
   Genes: Aliivibrio_sp._A24_bc68__testmultiplegenomes.RAST.CDS.1338
Subsystem: guanylyl molybdenum cofactor biosynthesis

1. maltodextrin phosphorylase, EC 2.4.1.1
   Phosphate + Maltotetraose -> D-Glucose 1-phosphate + Maltotriose  (cytosol)
   Genes: Aliivibrio_sp._A24_bc68__testmultiplegenomes.RAST.CDS.3474
Subsystem: glycogen degradation I

1. L lysine 8 amino 7 oxononanoate aminotransferase, EC 2.6.1.105
   L-Lysine + 8-Amino-7-oxononanoate <-> 7,8-Diaminononanoate + L 2 Aminoadipate 6 semialdehyde  (cytosol)
   Genes: Aliivibrio_sp._A24_bc68__testmultiplegenomes.RAST.CDS.3416
Subsystem: biotin biosynthesis II

1. R_rxn41683
   H+ + M02488 + Mo-molybdopterin <-> H2O + bis(molybdenum cofactor)  (cytosol)
   Genes: Aliivibrio_sp._A24_bc68__testmultiplegenomes.RAST.CDS.1338
2. R_rxn44539, EC 2.7.7.77
   2 GTP + bis(molybdenum cofactor) <-> 2 Diphosphate + bis(guanylyl molybdopterin) cofactor  (cytosol)
   Genes: Aliivibrio_sp._A24_bc68__testmultiplegenomes.RAST.CDS.1338
Subsystem: bis(guanylyl molybdenum cofactor) biosynthesis

1. R_rxn42682, EC 1.14.13.195
   O2 + Nicotinamide adenine dinucleotide phosphate - reduced + Ornithine <-> H2O + Nicotinamide adenine dinucleotide phosphate + (2S)-2-azaniumyl-5-(hydroxyamino)pentanoate  (cytosol)
   Genes: Aliivibrio_sp._A24_bc68__testmultiplegenomes.RAST.CDS.3697
Subsystem: pyoverdine I biosynthesis

1. R_rxn42709, EC 4.1.99.19
   Nicotinamide adenine dinucleotide phosphate - reduced + S-Adenosyl-L-methionine + L-Tyrosine <-> Nicotinamide adenine dinucleotide phosphate + L-Methionine + 5'-Deoxyadenosine + imogly + P-Cresol  (cytosol)
   Genes: Aliivibrio_sp._A24_bc68__testmultiplegenomes.RAST.CDS.25
Subsystem: thiazole biosynthesis I (facultative anaerobic bacteria)

1. R_rxn43581, EC 1.17.7.3
   H2O + 1-hydroxy-2-methyl-2-(E)-butenyl 4-diphosphate + Oxidized-flavodoxins <-> 2 H+ + 2-C-methyl-D-erythritol 2,4-cyclodiphosphate + Reduced-flavodoxins  (cytosol)
   Genes: Aliivibrio_sp._A24_bc68__testmultiplegenomes.RAST.CDS.2229
Subsystem: methylerythritol phosphate pathway I

1. R_rxn46184, EC 1.2.7.12
   H2O + 2 Oxidized ferredoxin + Formyl-methanofurans <-> H+ + CO2 + 2 Reduced ferredoxin + Methanofurans  (cytosol)
   Genes: Aliivibrio_sp._A24_bc68__testmultiplegenomes.RAST.CDS.1009 or Aliivibrio_sp._A24_bc68__testmultiplegenomes.RAST.CDS.621
Subsystem: methanogenesis from H2 and CO2

1. R_rxn46694, EC 2.5.1.129
   Reduced FMN + DMAP <-> Phosphate + 3,3,4,5-tetramethyl-7-[(2S,3S,4R)-2,3,4-trihydroxy-5-(phosphonatooxy)pentyl]-2,3-dihydro-1H,7H-naphtho[1,8-fg]pteridine-9,11(8H,10H)-dione  (cytosol)
   Genes: Aliivibrio_sp._A24_bc68__testmultiplegenomes.RAST.CDS.2613
Subsystem: prenylated FMNH2 biosynthesis